Model Exported from COBRA Toolbox (hongzhonglu/yeast_GEM_multi_omics_analysis): Sulfur metabolism
Organism: Saccharomyces cerevisiae S288C
12 reactions and 11 genes.

reaction | equation | compartment | EC | gene rule | PMID
thiosulfate:cyanide sulfurtranserase | hydrogen cyanide + thiosulfate ⇌ 2 H+ + sulphite + thiocyanate | cytoplasm | - | TUM1 [YOR251C] or RDL1 [YOR285W] or RDL2 [YOR286W] | -
hypotaurine:NAD+ oxidoreductase | H2O + NAD + hypotaurine → H+ + NADH + taurine | cytoplasm | - | - | -
FMNH2-dependent alkanesulfonate monooxygenase | FMNH2 + oxygen + 2-hydroxyethane-1-sulfonate → FMN + glycolaldehyde + 2 H+ + H2O + sulphite | cytoplasm | - | - | -
sulfite reductase (NADPH2) | 4 H+ + 3 NADPH + sulphite → 3 H2O + hydrogen sulfide + 3 NADP(+) | cytoplasm | - | MET10 [YFR030W] and MET5 [YJR137C] | -
Hydrogen sulfide oxidation | hydrogen sulfide + 2 oxygen → H+ + sulphate | cytoplasm | - | - | -
sulfate adenylyltransferase (ADP) | ADP + H+ + sulphate → 5'-adenylyl sulfate + phosphate | cytoplasm | - | APA1 [YCL050C] | -
adenylyl-sulfate kinase | 5'-adenylyl sulfate + ATP → 3'-phospho-5'-adenylyl sulfate + ADP + H+ | cytoplasm | - | MET14 [YKL001C] | -
phosphoadenylyl-sulfate reductase (thioredoxin) | 3'-phospho-5'-adenylyl sulfate + TRX1 → adenosine 3',5'-bismonophosphate + H+ + sulphite + TRX1 disulphide | cytoplasm | - | (TRX2 [YGR209C] and MET16 [YPR167C]) or (TRX1 [YLR043C] and MET16 [YPR167C]) | -
3',5'-bisphosphate nucleotidase | adenosine 3',5'-bismonophosphate + H2O → AMP + phosphate | cytoplasm | - | MET22 [YOL064C] | -
3-mercaptopyruvate sulfurtransferase | TRX1 + 3-mercaptopyruvate ⇌ hydrogen sulfide + pyruvate + TRX1 disulphide | cytoplasm | - | TUM1 [YOR251C] | -
trithionate thiosulfohydrolase | H2O + trithionate ⇌ sulphate + thiosulfate | cytoplasm | - | - | -
L-cysteine:2-oxoglutarate aminotransferase | 2-oxoglutarate + L-cysteine ⇌ L-glutamate + 3-mercaptopyruvate | cytoplasm | - | - | -